Phenylalanine, tyrosine and tryptophan biosynthesis in Ligilactobacillus ruminis DSM 20403 = NBRC 102161
Subsystem of Lactobacillus ruminis DSM 20403 = NBRC 102161 (Tjmoutinho/Lactobacillus), a genome-scale metabolic model of Ligilactobacillus ruminis DSM 20403 = NBRC 102161. It holds 9 reactions and 8 genes.
The model file names no subsystems; reactions are grouped by the subsystem or pathway that their identifiers have in BiGG, VMH, KEGG or MetaCyc, so a group may be only a fragment of its pathway.

1. ATP:shikimate 3-phosphotransferase (rxn01739_c), EC 2.7.1.71
   ATP + Shikimate ⇌ ADP + H+ + 3-phosphoshikimate  (cytosol)
   Genes: 1423798_._3_._peg_._601

2. Shikimate:NADP+ 3-oxidoreductase (rxn01740_c), EC 1.1.1.25, 1.1.1.282
   NADP + Shikimate ⇌ NADPH + H+ + 3-Dehydroshikimate  (cytosol)
   Genes: 1423798_._3_._peg_._1143

3. 5-O-(1-Carboxyvinyl)-3-phosphoshikimate phosphate-lyase (chorismate-forming) (rxn01255_c), EC 4.2.3.5
   5-O--1-Carboxyvinyl-3-phosphoshikimate → Phosphate + Chorismate  (cytosol)
   Genes: 1423798_._3_._peg_._597

4. L-arogenate:2-oxoglutarate aminotransferase (rxn01270_c), EC 2.6.1.57, 2.6.1.78
   Oxaloacetate + Pretyrosine ⇌ L-Aspartate + Prephenate  (cytosol)
   Genes: 1423798_._3_._peg_._1329

5. Prephenate:NAD+ oxidoreductase(decarboxylating) (rxn01268_c), EC 1.3.1.12
   NAD + Prephenate → NADH + CO2 + p-hydroxyphenylpyruvate  (cytosol)
   Genes: 1423798_._3_._peg_._600

6. Prephenate:NADP+ oxidoreductase(decarboxylating) (rxn01269_c), EC 1.3.1.13
   NADP + Prephenate → NADPH + CO2 + p-hydroxyphenylpyruvate  (cytosol)
   Genes: 1423798_._3_._peg_._600

7. Phosphoenolpyruvate:D-erythrose-4-phosphate C-(1-carboxyvinyl)transferase (phosphate hydrolysing, 2-carboxy-2-oxoethyl-forming) (rxn01332_c), EC 2.5.1.54, 4.1.2.15
   H2O + Phosphoenolpyruvate + D-Erythrose4-phosphate → Phosphate + DAHP  (cytosol)
   Genes: 1423798_._3_._peg_._1515

8. 2-Dehydro-3-deoxy-D-arabino-heptonate 7-phosphate phosphate-lyase (cyclyzing) (rxn02212_c), EC 4.2.3.4
   DAHP → Phosphate + 5-Dehydroquinate  (cytosol)
   Genes: 1423798_._3_._peg_._1516

9. 3-Dehydroquinate hydro-lyase (rxn02213_c), EC 4.2.1.10
   5-Dehydroquinate → H2O + 3-Dehydroshikimate  (cytosol)
   Genes: 1423798_._3_._peg_._1144